AGORA2 Streptococcus pneumoniae GA04375: Nucleotide salvage pathway
Organism: Streptococcus pneumoniae GA04375
4 reactions and 4 genes.

1. Adenine Phosphoribosyltransferase (ADPT), EC 2.4.2.7, 2.4.2.8
   Adenine + 5-Phospho-alpha-D-ribose 1-diphosphate -> AMP + Diphosphate  (cytosol)
   Genes: SPAR5_RS10160

2. Guanine Phosphoribosyltransferase (GUAPRT), EC 2.4.2.22, 2.4.2.7, 2.4.2.8
   Guanine + 5-Phospho-alpha-D-ribose 1-diphosphate -> GMP + Diphosphate  (cytosol)
   Genes: SPAR5_RS13630

3. Hypoxanthine Phosphoribosyltransferase (Hypoxanthine) (HXPRT), EC 2.4.2.8
   Hypoxanthine + 5-Phospho-alpha-D-ribose 1-diphosphate -> IMP + Diphosphate  (cytosol)
   Genes: SPAR5_RS13630

4. uracil phosphoribosyltransferase (UPPRT), EC 2.4.2.9
   5-Phospho-alpha-D-ribose 1-diphosphate + uracil -> Diphosphate + UMP  (cytosol)
   Genes: (SPAR5_RS06605 or SPAR5_RS08975) and SPAR5_RS08975